map01130 in Lactiplantibacillus plantarum WCFS1
Subsystem of LPL_AU2 (Devlin-Moyer/macaw), a genome-scale metabolic model of Lactiplantibacillus plantarum WCFS1. It holds 165 reactions and 179 genes.

- ATP C10H12N5O13P3 + DCDP C9H12N3O10P2 ⇌ ADP C10H12N5O10P2 + DCTP C9H12N3O13P3 in the cytosol. Nucleoside-diphosphate kinase (ATP:dCDP) (EC 2.7.4.6), encoded by lp_0242.
- H+ + 1-hydroxy-2-methyl-2-(E)-butenyl 4-diphosphate + NADH → Dimethylallyl diphosphate + H2O + NAD+ in the cytosol. 1-hydroxy-2-methyl-2-(E)-butenyl 4-diphosphate reductase (dmpp) (EC 1.17.1.2), encoded by lp_1882.
- Isopentenyl diphosphate + Dimethylallyl diphosphate → Geranyl diphosphate + Diphosphate in the cytosol. Dimethylallyltranstransferase (EC 2.5.1.1), encoded by lp_1602.
- Isopentenyl diphosphate + Geranyl diphosphate → Farnesyl diphosphate + Diphosphate in the cytosol. Geranyltranstransferase (EC 2.5.1.10), encoded by lp_1602.
- Farnesyl diphosphate + Isopentenyl diphosphate → Diphosphate + Geranylgeranyl diphosphate C20H33O7P2 in the cytosol. Farnesyltranstransferase (EC 2.5.1.29), encoded by lp_1602.
- 2 Farnesyl diphosphate + H+ + NADPH → NADP+ + 2 Diphosphate + Squalene C30H50 in the cytosol. Squalene synthase (EC 2.5.1.21), encoded by lp_3262.
- Isopentenyl diphosphate ⇌ Dimethylallyl diphosphate in the cytosol. Isopentenyl-diphosphate D-isomerase (EC 5.3.3.2), encoded by lp_1732.
- Hydroxypyruvate + H+ + NADH → NAD+ + (R)-Glycerate in the cytosol. Hydroxypyruvate reductase (NADH) (EC 1.1.1.26, 1.1.1.29, 1.1.1.81), encoded by lp_0785.
- (R)-Glycerate + ATP C10H12N5O13P3 → 3-Phospho-D-glycerate + H+ + ADP C10H12N5O10P2 in the cytosol. Glycerate kinase (EC 2.7.1.31), encoded by lp_3266.
- D-Glycerate 2-phosphate ⇌ 3-Phospho-D-glycerate in the cytosol. Phosphoglycerate mutase (EC 5.4.2.1, 5.4.2.11, 5.4.2.12), encoded by (lp_3170) or (lp_0597) or (lp_0971) or (lp_2868) or (lp_2170) or (lp_2785) or (lp_0900) or (lp_0205) or (lp_0901).
- 3-Phospho-D-glycerate + NAD+ → 3-Phosphohydroxypyruvate + H+ + NADH in the cytosol. Phosphoglycerate dehydrogenase (EC 1.1.1.95), encoded by (lp_2790) or (lp_0203) or (lp_0785).
- 3-Phosphohydroxypyruvate + L-Glutamate → 2-Oxoglutarate + O-Phospho-L-serine in the cytosol. Phosphoserine transaminase (EC 2.6.1.52), encoded by (lp_0710) or (lp_0204).
- N2-Acetyl-L-ornithine + 2-Oxoglutarate ⇌ L-Glutamate + N-Acetyl-L-glutamate 5-semialdehyde in the cytosol. Acetylornithine transaminase (EC 2.6.1.11), encoded by lp_0531.
- NADP+ + Phosphate + N-Acetyl-L-glutamate 5-semialdehyde ⇌ NADPH + N-Acetyl-L-glutamyl 5-phosphate + H+ in the cytosol. N-acetyl-g-glutamyl-phosphate reductase (EC 1.2.1.38), encoded by lp_0528.
- 2-Oxoglutarate + L-Valine ⇌ L-Glutamate + 3-Methyl-2-oxobutanoate in the cytosol. Valine transaminase (EC 2.6.1.42, 2.6.1.6), encoded by lp_2390.
- 2-Oxoglutarate + L-Aspartate ⇌ L-Glutamate + Oxaloacetate in the cytosol. Aspartate transaminase (EC 2.6.1.1), encoded by (lp_1280) or (lp_0874) or (lp_2684) or (lp_1739) or (lp_0339) or (lp_2057).
- N2-Acetyl-L-ornithine + L-Glutamate ⇌ N-Acetyl-L-glutamate + Ornithine in the cytosol. Ornithine transacetylase (EC 2.3.1.35), encoded by lp_0529.
- N-Acetyl-L-glutamate + ATP C10H12N5O13P3 → N-Acetyl-L-glutamyl 5-phosphate + ADP C10H12N5O10P2 in the cytosol. Acetylglutamate kinase (EC 2.7.2.8), encoded by lp_0530.
- Ornithine + Carbamoyl phosphate ⇌ H+ + Phosphate + L-Citrulline in the cytosol. Ornithine carbamoyltransferase (EC 2.1.3.3), encoded by lp_0532.
- ATP C10H12N5O13P3 + L-Citrulline + L-Aspartate → N(omega)-(L-Arginino)succinate + AMP C10H12N5O7P + H+ + Diphosphate in the cytosol. Argininosuccinate synthase (EC 6.3.4.5), encoded by lp_0775.
- N(omega)-(L-Arginino)succinate ⇌ L-Arginine + Fumarate in the cytosol. Argininosuccinate lyase (EC 4.3.2.1), encoded by lp_0776.
- (S)-2-[5-Amino-1-(5-phospho-D-ribosyl)imidazole-4-carboxamido]succinate ⇌ 5-Amino-1-(5-Phospho-D-ribosyl)imidazole-4-carboxamide + Fumarate in the cytosol. Adenylosuccinate lyase (EC 4.3.2.2), encoded by lp_3269.
- 10-Formyltetrahydrofolate + 5-Amino-1-(5-Phospho-D-ribosyl)imidazole-4-carboxamide ⇌ 5-Formamido-1-(5-phospho-D-ribosyl)imidazole-4-carboxamide + 5,6,7,8-Tetrahydrofolate in the cytosol. Phosphoribosylaminoimidazolecarboxamide formyltransferase (EC 2.1.2.3), encoded by lp_2720.
- IMP C10H11N4O8P + H2O ⇌ 5-Formamido-1-(5-phospho-D-ribosyl)imidazole-4-carboxamide in the cytosol. IMP cyclohydrolase (EC 2.1.2.3, 3.5.4.10), encoded by lp_2720.
- N1-(5-Phospho-D-ribosyl)glycinamide + 10-Formyltetrahydrofolate ⇌ N2-Formyl-N1-(5-phospho-D-ribosyl)glycinamide + H+ + 5,6,7,8-Tetrahydrofolate in the cytosol. Phosphoribosylglycinamide formyltransferase (EC 2.1.2.2), encoded by lp_2721.
- L-Glutamine + H2O + ATP C10H12N5O13P3 + N2-Formyl-N1-(5-phospho-D-ribosyl)glycinamide → ADP C10H12N5O10P2 + 2-(Formamido)-N1-(5-phospho-D-ribosyl)acetamidine + L-Glutamate + H+ + Phosphate in the cytosol. Phosphoribosylformylglycinamidine synthase (EC 6.3.5.3), encoded by (lp_2724 and lp_2725) or (lp_2726 and lp_2724 and lp_2725).
- ATP C10H12N5O13P3 + 2-(Formamido)-N1-(5-phospho-D-ribosyl)acetamidine → Phosphate + 5-amino-1-(5-phospho-D-ribosyl)imidazole + 2 H+ + ADP C10H12N5O10P2 in the cytosol. Phosphoribosylaminoimidazole synthase (EC 6.3.3.1), encoded by lp_2722.
- ATP C10H12N5O13P3 + Bicarbonate + 5-amino-1-(5-phospho-D-ribosyl)imidazole → 5-phosphoribosyl-5-carboxyaminoimidazole + H+ + Phosphate + ADP C10H12N5O10P2 in the cytosol. Phosphoribosylaminoimidazole carboxylase (EC 6.3.4.18), encoded by lp_2728.
- 5-amino-1-(5-phospho-D-ribosyl)imidazole-4-carboxylate ⇌ 5-phosphoribosyl-5-carboxyaminoimidazole in the cytosol. Phosphoribosylaminoimidazole carboxylase (mutase rxn) (EC 5.4.99.18), encoded by lp_2729.
- L-Glutamate + 2-Oxo-3-hydroxy-4-phosphobutanoate ⇌ 2-Oxoglutarate + O-Phospho-4-hydroxy-L-threonine in the cytosol. O-Phospho-4-hydroxy-L-threonine:2-oxoglutarate aminotransferase (EC 2.6.1.52), encoded by lp_0204.
- 2-Oxoglutarate + Ornithine → L-Glutamate + L-Glutamate 5-semialdehyde in the cytosol. Ornithine transaminase (EC 2.6.1.13), encoded by lp_0531.
- L-Glutamate + Acetyl-CoA → H+ + N-Acetyl-L-glutamate + CoA in the cytosol. N-acetylglutamate synthase (EC 2.3.1.1), encoded by lp_0529.
- 4-Methylthio-2-oxobutanoate + L-Glutamate ⇌ H+ + L-Methionine + 2-Oxoglutarate in the cytosol. Methionine transaminase (EC 2.6.1.5, 2.6.1.57), encoded by lp_1280.
- 2-Oxoglutarate + L-Isoleucine ⇌ L-Glutamate + (S)-3-Methyl-2-oxopentanoate in the cytosol. Isoleucine transaminase (EC 2.6.1.42), encoded by lp_2390.
- L-Glutamate + ATP C10H12N5O13P3 → L-Glutamate 5-phosphate + ADP C10H12N5O10P2 in the cytosol. Glutamate 5-kinase (EC 2.7.2.11), encoded by lp_0016.
- NADH + H+ + L-Glutamate 5-phosphate → Phosphate + NAD+ + L-Glutamate 5-semialdehyde in the cytosol. Glutamate 5 semialdehyde dehydrogenase (EC 1.2.1.41), encoded by lp_0017.
- L-Glutamate 5-phosphate + H+ + NADPH → L-Glutamate 5-semialdehyde + NADP+ + Phosphate in the cytosol. Glutamate-5-semialdehyde dehydrogenase (EC 1.2.1.41), encoded by lp_0017.
- 2-Oxoglutarate + L-Phenylalanine ⇌ Phenylpyruvate + L-Glutamate in the cytosol. Phenylalanine transaminase (EC 2.6.1.1, 2.6.1.5, 2.6.1.57), encoded by (lp_1280) or (lp_1739) or (lp_2557) or (lp_2551).
- L-Glutamate + 3-(Imidazol-4-yl)-2-oxopropyl phosphate → 2-Oxoglutarate + L-Histidinol phosphate in the cytosol. Histidinol-phosphate transaminase (EC 2.6.1.9), encoded by lp_2551.
- 5,6,7,8-Tetrahydrofolate + L-Serine ⇌ H2O + Glycine + 5,10-Methylenetetrahydrofolate in the cytosol. Glycine hydroxymethyltransferase, reversible (EC 2.1.2.1), encoded by lp_2375.
- Glycine + 5-Phospho-beta-D-ribosylamine + ATP C10H12N5O13P3 ⇌ N1-(5-Phospho-D-ribosyl)glycinamide + H+ + Phosphate + ADP C10H12N5O10P2 in the cytosol. Phosphoribosylglycinamide synthase (EC 6.3.4.13), encoded by lp_2719.
- H2O + Fumarate ⇌ L-Malate in the cytosol. Fumarase (EC 4.2.1.2), encoded by (lp_1090 and lp_1089) or (lp_1112).
- L-Malate + NAD+ ⇌ Oxaloacetate + H+ + NADH in the cytosol. Malate dehydrogenase (EC 1.1.1.299, 1.1.1.37), encoded by lp_3150.
- N6-(1,2-Dicarboxyethyl)-AMP ⇌ Fumarate + AMP C10H12N5O7P in the cytosol. Adenylsuccinate lyase (EC 4.3.2.2), encoded by lp_3269.
- FAD + Succinate ⇌ FADH2 + Fumarate in the cytosol. Succinate dehydrogenase (EC 1.3.5.1), encoded by (lp_2733) or (lp_0952) or (lp_0055) or (lp_2732) or (lp_3491) or (lp_1425) or (lp_1424).
- 3-Phospho-D-glycerate + ATP C10H12N5O13P3 ⇌ ADP C10H12N5O10P2 + 3-Phospho-D-glyceroyl phosphate in the cytosol. Phosphoglycerate kinase (EC 2.7.2.3), encoded by lp_0790.
- 3-Phospho-D-glyceroyl phosphate + H+ + NADPH → Glyceraldehyde 3-phosphate + NADP+ + Phosphate in the cytosol. Glyceraldehyde-3-phosphate dehydrogenase (NAD(P)+) (phosphorylating) (EC 1.2.1.13, 1.2.1.59), encoded by lp_0789.
- D-Erythrose 4-phosphate + D-Xylulose 5-phosphate ⇌ D-Fructose 6-phosphate + Glyceraldehyde 3-phosphate in the cytosol. Transketolase (EC 2.2.1.1), encoded by (lp_2153 and lp_0489) or (lp_0489 and lp_0491) or (lp_3538) or (lp_1083) or (lp_3135).
- D-Glucose 6-phosphate ⇌ D-Fructose 6-phosphate in the cytosol. Glucose-6-phosphate isomerase (EC 5.3.1.9), encoded by lp_2502.
- D-Fructose 6-phosphate + L-Glutamine → L-Glutamate + D-Glucosamine 6-phosphate in the cytosol. Glutamine-fructose-6-phosphate transaminase (EC 2.6.1.16), encoded by lp_0822.
- D-Glucosamine 1-phosphate ⇌ D-Glucosamine 6-phosphate in the cytosol. Phosphoglucosamine mutase (EC 5.4.2.10), encoded by lp_0820.
- D-Mannose 6-phosphate ⇌ D-Fructose 6-phosphate in the cytosol. Mannose-6-phosphate isomerase (EC 5.3.1.8), encoded by lp_2384.
- Glyceraldehyde 3-phosphate + Sedoheptulose 7-phosphate ⇌ D-Erythrose 4-phosphate + D-Fructose 6-phosphate in the cytosol. Transaldolase (EC 2.2.1.2), encoded by (lp_2600) or (lp_3539) or (lp_3617).
- D-Erythrose 4-phosphate + Phosphoenolpyruvate + H2O → 2-Dehydro-3-deoxy-D-arabino-heptonate 7-phosphate + Phosphate in the cytosol. 3-deoxy-D-arabino-heptulosonate 7-phosphate synthetase (EC 2.5.1.54), encoded by lp_1085.
- 2-Dehydro-3-deoxy-D-arabino-heptonate 7-phosphate → Phosphate + 3-Dehydroquinate in the cytosol. 3-dehydroquinate synthase (EC 4.2.3.4), encoded by lp_1086.
- 3-Dehydroquinate → 3-Dehydroshikimate + H2O in the cytosol. 3-dehydroquinate dehydratase, irreversible (EC 4.2.1.10), encoded by lp_3493.
- 3-Dehydroshikimate + H+ + NADPH ⇌ Shikimate + NADP+ in the cytosol. Shikimate dehydrogenase (EC 1.1.1.25, 1.1.1.282), encoded by (lp_3498) or (lp_3499) or (lp_3494) or (lp_1084).
- ATP C10H12N5O13P3 + Shikimate → ADP C10H12N5O10P2 + Shikimate 5-phosphate + H+ in the cytosol. Shikimate kinase (EC 2.7.1.71), encoded by lp_2033.
- Shikimate 5-phosphate + Phosphoenolpyruvate ⇌ 5-O-(1-Carboxyvinyl)-3-phosphoshikimate + Phosphate in the cytosol. 3-phosphoshikimate 1-carboxyvinyltransferase (EC 2.5.1.19), encoded by lp_2035.
- 5-O-(1-Carboxyvinyl)-3-phosphoshikimate → Chorismate + Phosphate in the cytosol. Chorismate synthase (EC 4.2.3.5), encoded by lp_2037.
- L-Glutamine + Chorismate → L-Glutamate + H+ + Pyruvate + Anthranilate in the cytosol. Anthranilate synthase (EC 4.1.3.27), encoded by (lp_1652 and lp_1653) or (lp_1652) or (lp_0117).
- Anthranilate + 5-Phospho-alpha-D-ribose 1-diphosphate → N-(5-Phospho-D-ribosyl)anthranilate + Diphosphate in the cytosol. Anthranilate phosphoribosyltransferase (EC 2.4.2.18), encoded by lp_1654.
- N-(5-Phospho-D-ribosyl)anthranilate → 1-(2-Carboxyphenylamino)-1-deoxy-D-ribulose 5-phosphate in the cytosol. Phosphoribosylanthranilate isomerase (irreversible) (EC 5.3.1.24), encoded by (lp_1656) or (lp_2556).
- 1-(2-Carboxyphenylamino)-1-deoxy-D-ribulose 5-phosphate + H+ → H2O + C'-(3-Indolyl)-glycerol 3-phosphate + CO2 in the cytosol. Indole-3-glycerol-phosphate synthase (EC 4.1.1.48), encoded by lp_1655.
- C'-(3-Indolyl)-glycerol 3-phosphate → Glyceraldehyde 3-phosphate + Indole in the cytosol. Tryptophan synthase (indoleglycerol phosphate) (EC 4.1.2.8, 4.2.1.20), encoded by lp_1657 and lp_1658.
- H+ + Pyruvate + Glyceraldehyde 3-phosphate → CO2 + 1-deoxy-D-xylulose 5-phosphate in the cytosol. 1-deoxy-D-xylulose 5-phosphate synthase (EC 2.2.1.7), encoded by lp_2610.
- Dihydroxyacetone phosphate ⇌ Glyceraldehyde 3-phosphate in the cytosol. Triose-phosphate isomerase (EC 5.3.1.1), encoded by lp_0791.
- D-Fructose 1,6-bisphosphate ⇌ Dihydroxyacetone phosphate + Glyceraldehyde 3-phosphate in the cytosol. Fructose-bisphosphate aldolase (EC 4.1.2.13), encoded by lp_0330.
- D-Fructose 1-phosphate ⇌ Dihydroxyacetone phosphate + D-Glyceraldehyde in the cytosol. D Fructose 1 phosphate D glyceraldehyde 3 phosphate lyase (EC 4.1.2.13), encoded by lp_0330.
- H2O + NAD+ + D-Glyceraldehyde ⇌ 2 H+ + NADH + (R)-Glycerate in the cytosol. D-Glyceraldehyde dehydrogenase (EC 1.2.1.3), encoded by (lp_0047) or (lp_3092).
- D-Xylulose 5-phosphate + Alpha-D-Ribose 5-phosphate ⇌ Sedoheptulose 7-phosphate + Glyceraldehyde 3-phosphate in the cytosol. Transketolase (EC 2.2.1.1), encoded by (lp_3538) or (lp_1083) or (lp_3135) or (lp_2153 and lp_0489) or (lp_0489 and lp_0491).
- Glyceraldehyde 3-phosphate + Phosphate + NAD+ ⇌ NADH + 3-Phospho-D-glyceroyl phosphate + H+ in the cytosol. Glyceraldehyde-3-phosphate dehydrogenase (EC 1.2.1.12, 1.2.1.59), encoded by lp_0789.
- ATP C10H12N5O13P3 + Sedoheptulose 7-phosphate → Sedoheptulose 1,7-bisphosphate + H+ + ADP C10H12N5O10P2 in the cytosol. Phosphofructokinase (s7p) (EC 2.7.1, 2.7.1.11), encoded by lp_1898.
- L-Serine + Indole → H2O + L-Tryptophan in the cytosol. Tryptophan synthase (indole) (EC 4.2.1.122, 4.2.1.20), encoded by lp_1657 and lp_1658.
- C'-(3-Indolyl)-glycerol 3-phosphate + L-Serine → Glyceraldehyde 3-phosphate + H2O + L-Tryptophan in the cytosol. Tryptophan synthase (indoleglycerol phosphate) (EC 4.2.1.20), encoded by lp_1657 and lp_1658.
- 2-Oxobutanoate + H+ + Pyruvate → CO2 + (S)-2-Aceto-2-hydroxybutanoate in the cytosol. 2-aceto-2-hydroxybutanoate synthase (EC 2.2.1.6), encoded by lp_1005.
- NAD+ + L-Lactate ⇌ H+ + NADH + Pyruvate in the cytosol. L-lactate dehydrogenase (EC 1.1.1.27), encoded by (lp_0537) or (lp_1101) or (lp_3586).
- H+ + Pyruvate → Acetaldehyde + CO2 in the cytosol. Pyruvate decarboxylase (EC 4.1.1.1), encoded by lp_3054.
- Acetaldehyde + NAD+ + H2O → Acetate + NADH + 2 H+ in the cytosol. Aldehyde dehydrogenase (acetaldehyde, NAD) (EC 1.2.1.3, 1.2.1.5), encoded by (lp_0047 and lp_3092) or (lp_0047) or (lp_3092).
- L-Cysteine + O Acetyl L homoserine C6H11NO4 ⇌ Acetate + L-Cystathionine + H+ in the cytosol. Metb1 (rev) (EC 2.5.1.48), encoded by lp_2634.
- Ethanol + NAD+ ⇌ H+ + Acetaldehyde + NADH in the cytosol. Alcohol dehydrogenase (ethanol) (EC 1.1.1.1, 1.1.1.71), encoded by (lp_2873) or (lp_3662) or (lp_3054).
- H+ + 2 Pyruvate → (S)-2-Acetolactate + CO2 in the cytosol. Acetolactate synthase (EC 2.2.1.6), encoded by (lp_0852) or (lp_3589) or (lp_3587) or (lp_0849) or (lp_2629) or (lp_1005).
- Pyruvate + H+ + Lipoamide C8H15NOS2 → S-Acetyldihydrolipoamide + CO2 in the cytosol. Pyruvate dehydrogenase (lipoamide) (EC 1.2.4.1), encoded by (lp_2151) or (lp_2153 and lp_2154).
- NAD+ + Pyruvate + CoA → CO2 + NADH + Acetyl-CoA in the cytosol. Pyruvate dehydrogenase (EC 1.2.1, 1.2.1.51, 1.2.4.1), encoded by (lp_2153 and lp_2152 and lp_2151) or (lp_2154 and lp_2152 and lp_2153 and lp_2151).
- Acetyl-CoA + L-Homoserine ⇌ CoA + O Acetyl L homoserine C6H11NO4 in the cytosol. Homoserine O trans acetylase (EC 2.3.1.31), encoded by (lp_2536) or (lp_2537).
- Acetyl-CoA + D-Glucosamine 1-phosphate → N-Acetyl-D-glucosamine 1-phosphate + H+ + CoA in the cytosol. Glucosamine-1-phosphate N-acetyltransferase (EC 2.3.1.157, 2.3.1.4), encoded by lp_0467.
- N-Acetyl-D-glucosamine 6-phosphate ⇌ N-Acetyl-D-glucosamine 1-phosphate in the cytosol. Phosphoacetylglucosamine mutase (EC 5.4.2.3), encoded by lp_0820.
- N-Acetyl-D-glucosamine 1-phosphate + H+ + UTP C9H11N2O15P3 → UDP-N-acetyl-D-glucosamine + Diphosphate in the cytosol. UDP-N-acetylglucosamine diphosphorylase (EC 2.7.7.23), encoded by lp_0467.
- L-Serine + Acetyl-CoA ⇌ CoA + O-Acetyl-L-serine in the cytosol. Serine O-acetyltransferase (EC 2.3.1.30), encoded by lp_0254.
- O-Acetyl-L-serine + Thiosulfate → Acetate + S-Sulfo-L-cysteine in the cytosol. O-acetyl-L-serine sulfhydrylase (EC 2.5.1.47), encoded by lp_2634.
- Hydrogen sulfide + O-Acetyl-L-serine → H+ + L-Cysteine + Acetate in the cytosol. Cysteine synthase (EC 2.5.1.47, 2.5.1.65), encoded by lp_0256.
- L-Cysteine + O-Succinyl-L-homoserine → L-Cystathionine + H+ + Succinate in the cytosol. O-succinylhomoserine lyase (L-cysteine) (EC 2.5.1.48), encoded by lp_2634.
- Hydrogen sulfide + O-Succinyl-L-homoserine ⇌ H+ + L-Homocysteine + Succinate in the cytosol. O-succinylhomoserine lyase (H2S) (EC 2.5.1.-, 2.5.1.48), encoded by lp_2536.
- L-Homocysteine + L-Serine → H2O + L-Cystathionine in the cytosol. Cystathionine beta synthase (EC 4.2.1.22), encoded by lp_0256.
- Acetyl-CoA + ATP C10H12N5O13P3 + Bicarbonate → ADP C10H12N5O10P2 + Phosphate + Malonyl CoA C24H33N7O19P3S + H+ in the cytosol. Acetyl-CoA carboxylase (EC 6.4.1.2), encoded by (lp_1676 and lp_1678 and lp_1679 and lp_0337 and lp_1680) or (lp_1676 and lp_1678 and lp_1679 and lp_1680) or (lp_0854 and lp_1679 and lp_1678 and lp_1676 and lp_1680) or (lp_0854 and lp_1678 and lp_1676 and lp_0337 and lp_1680) or (lp_0854 and lp_1679 and lp_1678 and lp_1676 and lp_0337) or (lp_0854 and lp_1678 and lp_1676 and lp_0337) or (lp_0854 and lp_1678 and lp_1679 and lp_0337 and lp_1680) or (lp_0854 and lp_1678 and lp_0337 and lp_1680) or (lp_0854 and lp_1678 and lp_1679 and lp_0337) or (lp_0854 and lp_1678 and lp_0337) or (lp_0854 and lp_1679 and lp_1676 and lp_0337 and lp_1680) or (lp_0854 and lp_1676 and lp_0337 and lp_1680) or (lp_0854 and lp_1679 and lp_1676 and lp_0337) or (lp_0854 and lp_1676 and lp_0337) or (lp_0854 and lp_1679 and lp_0337 and lp_1680) or (lp_0854 and lp_0337 and lp_1680) or (lp_0854 and lp_1679 and lp_0337) or (lp_0854 and lp_0337) or (lp_1678 and lp_1676 and lp_0337 and lp_1680) or (lp_1679 and lp_1678 and lp_1676 and lp_0337) or (lp_1678 and lp_1676 and lp_0337) or (lp_1678 and lp_1679 and lp_0337 and lp_1680) or (lp_1678 and lp_0337 and lp_1680) or (lp_1678 and lp_1679 and lp_0337) or (lp_1678 and lp_0337) or (lp_1679 and lp_1676 and lp_0337 and lp_1680) or (lp_1676 and lp_0337 and lp_1680) or (lp_1679 and lp_1676 and lp_0337) or (lp_1676 and lp_0337) or (lp_1679 and lp_0337 and lp_1680) or (lp_0337 and lp_1680) or (lp_1679 and lp_0337) or (lp_0337).
- CoA + H+ + Hydroxymethylglutaryl CoA C27H39N7O20P3S ⇌ Acetoacetyl-CoA + Acetyl-CoA + H2O in the cytosol. Hydroxymethylglutaryl CoA synthase (EC 2.3.3.10), encoded by lp_2067.
- Chorismate + Ammonium → H+ + H2O + Anthranilate + Pyruvate in the cytosol. Anthranilate synthase 2 (EC 4.1.3.27), encoded by lp_1652 and lp_1653.
- Chorismate → Prephenate in the cytosol. Chorismate mutase (EC 5.4.99.5), encoded by lp_1085.
- ATP C10H12N5O13P3 + D-Fructose 6-phosphate → ADP C10H12N5O10P2 + D-Fructose 1,6-bisphosphate + H+ in the cytosol. Phosphofructokinase (EC 2.7.1.11), encoded by lp_2096 and lp_1898.
- ATP C10H12N5O13P3 + DGDP C10H12N5O10P2 ⇌ ADP C10H12N5O10P2 + DGTP C10H12N5O13P3 in the cytosol. Nucleoside-diphosphate kinase (ATP:dGDP) (EC 2.7.4.6), encoded by lp_0242.
- ATP C10H12N5O13P3 + IDP C10H11N4O11P2 ⇌ ITP C10H11N4O14P3 + ADP C10H12N5O10P2 in the cytosol. Nucleoside diphosphate kinase  ATPIDP (EC 2.7.4.6), encoded by lp_0242.
- ATP C10H12N5O13P3 + D-Gluconate → 6-Phospho-D-gluconate + ADP C10H12N5O10P2 + H+ in the cytosol. Gluconokinase (EC 2.7.1.12), encoded by lp_1250.
- 6-Phospho-D-gluconate + NADP+ → CO2 + NADPH + D-Ribulose 5-phosphate in the cytosol. Phosphogluconate dehydrogenase (EC 1.1.1.351, 1.1.1.44), encoded by (lp_1251) or (lp_1541).
- D-Ribulose 5-phosphate ⇌ D-Xylulose 5-phosphate in the cytosol. Ribulose 5-phosphate 3-epimerase (EC 5.1.3.1), encoded by lp_1621.
- Alpha-D-Ribose 5-phosphate ⇌ D-Ribulose 5-phosphate in the cytosol. Ribose-5-phosphate isomerase (EC 5.3.1.6), encoded by lp_0602.
- H2O + 1D-myo-Inositol 4-phosphate → Myo-Inositol + Phosphate in the cytosol. 1D-myo-Inositol 4-phosphate phosphohydrolase (EC 3.1.3.25), encoded by lp_2147.
- Myo-Inositol + NAD+ → 2-Inosose + H+ + NADH in the cytosol. Inositol 2-dehydrogenase (EC 1.1.1.18), encoded by lp_3606.
- D-Glucose 1-phosphate ⇌ D-Glucose 6-phosphate in the cytosol. Phosphoglucomutase (EC 5.4.2.2, 5.4.2.5, 5.4.2.8), encoded by lp_0820.
- D-Glucose 6-phosphate + NADP+ ⇌ NADPH + 6-phospho-D-glucono-1,5-lactone + H+ in the cytosol. Glucose 6-phosphate dehydrogenase (EC 1.1.1.363, 1.1.1.49), encoded by lp_2681.
- 6-phospho-D-glucono-1,5-lactone + H2O → 6-Phospho-D-gluconate + H+ in the cytosol. 6-phosphogluconolactonase (EC 3.1.1.31), encoded by lp_2219.
- D-Glucose 6-phosphate ⇌ Beta D glucose 6 phosphate C6H11O9P in the cytosol. Glucose 6 phosphate isomerase (EC 5.1.3.15, 5.3.1.9), encoded by lp_2502.
- 5-amino-1-(5-phospho-D-ribosyl)imidazole-4-carboxylate + ATP C10H12N5O13P3 + L-Aspartate ⇌ (S)-2-[5-Amino-1-(5-phospho-D-ribosyl)imidazole-4-carboxamido]succinate + ADP C10H12N5O10P2 + H+ + Phosphate in the cytosol. Phosphoribosylaminoimidazolesuccinocarboxamide synthase (EC 6.3.2.6), encoded by lp_2727.
- 2 Hydrogen peroxide → 2 H2O + O2 in the cytosol. Catalase (EC 1.11.1.21, 1.11.1.6), encoded by lp_3578.
- ATP C10H12N5O13P3 + DAMP C10H12N5O6P ⇌ DADP C10H12N5O9P2 + ADP C10H12N5O10P2 in the cytosol. Deoxyadenylate kinase (EC 2.7.4.11, 2.7.4.13, 2.7.4.3), encoded by lp_1058.
- ATP C10H12N5O13P3 + DADP C10H12N5O9P2 ⇌ ADP C10H12N5O10P2 + DATP C10H12N5O12P3 in the cytosol. Nucleoside-diphosphate kinase (ATP:dADP) (EC 2.7.4.6), encoded by lp_0242.
- ATP C10H12N5O13P3 + DTDP C10H13N2O11P2 ⇌ ADP C10H12N5O10P2 + DTTP C10H13N2O14P3 in the cytosol. Nucleoside-diphosphate kinase (ATP:dTDP) (EC 2.7.4.6), encoded by lp_0242.
- DTTP C10H13N2O14P3 + D-Glucose 1-phosphate + H+ → DTDPglucose + Diphosphate in the cytosol. Glucose-1-phosphate thymidylyltransferase (EC 2.7.7.24), encoded by lp_1186.
- DTDPglucose → H2O + DTDP-4-dehydro-6-deoxy-D-glucose in the cytosol. DTDPglucose 4,6-dehydratase (EC 4.2.1.46), encoded by (lp_1189) or (lp_3012) or (lp_3098).
- DTDP-4-dehydro-6-deoxy-D-glucose → DTDP-4-dehydro-6-deoxy-L-mannose in the cytosol. DTDP-4-dehydrorhamnose 3,5-epimerase (EC 5.1.3.13), encoded by lp_1188.
- DTDP-4-dehydro-6-deoxy-L-mannose + H+ + NADPH → NADP+ + DTDP-L-rhamnose in the cytosol. DTDP-4-dehydrorhamnose reductase (EC 1.1.1.133), encoded by lp_1190.
- 4-Aminobutanal + H2O + NAD+ → 2 H+ + 4-Aminobutanoate + NADH in the cytosol. Aminobutyraldehyde dehydrogenase (EC 1.2.1.-, 1.2.1.19, 1.2.1.3), encoded by (lp_0047) or (lp_3092).
- L-Threonine → Acetaldehyde + Glycine in the cytosol. Threonine aldolase (EC 4.1.2.48, 4.1.2.5), encoded by lp_2375.
- R Mevalonate C6H11O4 + ATP C10H12N5O13P3 → H+ + ADP C10H12N5O10P2 + R 5 Phosphomevalonate C6H10O7P in the cytosol. Mevalonate kinase  atp (EC 2.7.1.36), encoded by lp_1735.
- R 5 Phosphomevalonate C6H10O7P + ATP C10H12N5O13P3 → ADP C10H12N5O10P2 + R 5 Diphosphomevalonate C6H10O10P2 in the cytosol. Phosphomevalonate kinase (EC 2.7.4.2), encoded by lp_1733.
- ATP C10H12N5O13P3 + R 5 Diphosphomevalonate C6H10O10P2 → Isopentenyl diphosphate + ADP C10H12N5O10P2 + CO2 + Phosphate in the cytosol. Diphosphomevalonate decarboxylase (EC 4.1.1.33), encoded by lp_1734.
- NAD+ + Dihydrolipolprotein H2S2X → H+ + Lipoylprotein S2X + NADH in the cytosol. Glycine-cleavage complex (EC 1.8.1.4), encoded by lp_2151.
- AMP C10H12N5O7P + ATP C10H12N5O13P3 ⇌ 2 ADP C10H12N5O10P2 in the cytosol. Adenylate kinase (EC 2.7.4.3), encoded by lp_1058.
- DUDP C9H11N2O11P2 + ATP C10H12N5O13P3 ⇌ ADP C10H12N5O10P2 + DUTP C9H11N2O14P3 in the cytosol. Nucleoside-diphosphate kinase (ATP:dUDP) (EC 2.7.4.6), encoded by lp_0242.
- GTP C10H12N5O14P3 + R Mevalonate C6H11O4 → GDP C10H12N5O11P2 + R 5 Phosphomevalonate C6H10O7P + H+ in the cytosol. Mevalonate kinase  gtp (EC 2.7.1.36), encoded by lp_1735.
- FMN C17H19N4O9P + H+ + NADH → Reduced FMN + NAD+ in the cytosol. FMN reductase (EC 1.5.1.-, 1.5.1.36, 1.5.1.39), encoded by lp_1350.
- D-Mannose 1-phosphate ⇌ D-Mannose 6-phosphate in the cytosol. Phosphomannomutase (EC 5.4.2.8), encoded by (lp_0764) or (lp_0820).
- L-Aspartate + ATP C10H12N5O13P3 ⇌ ADP C10H12N5O10P2 + 4-Phospho-L-aspartate in the cytosol. Aspartate kinase (EC 2.7.2.4), encoded by (lp_2308) or (lp_0979).
- L-Aspartate 4-semialdehyde + Phosphate + NADP+ ⇌ 4-Phospho-L-aspartate + NADPH + H+ in the cytosol. Aspartate-semialdehyde dehydrogenase (EC 1.2.1.11), encoded by (lp_2570) or (lp_1346).
- H2O + N-Acetyl-D-glucosamine 6-phosphate → Acetate + D-Glucosamine 6-phosphate in the cytosol. N-acetylglucosamine-6-phosphate deacetylase (EC 3.5.1.25), encoded by lp_0562.
- L-Serine → Ammonium + Pyruvate in the cytosol. L-serine deaminase (EC 4.3.1.15, 4.3.1.17, 4.3.1.19), encoded by lp_0505 and lp_0506.
- CoA + S Succinyldihydrolipoamide C12H20NO4S2 ⇌ Succinyl-CoA + Dihydrolipoamide C8H17NOS2 in the cytosol. Oxoglutarate dehydrogenase (dihydrolipoamide S-succinyltransferase) (EC 2.3.1.61), encoded by lp_2152.
- NAD+ + Dihydrolipoamide C8H17NOS2 → H+ + NADH + Lipoamide C8H15NOS2 in the cytosol. Pyruvate dehydrogenase (dihydrolipoamide dehydrogenase) reversible (EC 1.8.1, 1.8.1.4), encoded by lp_2151.
- Sulfate + ATP C10H12N5O13P3 + GTP C10H12N5O14P3 + H2O → Diphosphate + Adenosine 5'-phosphosulfate + GDP C10H12N5O11P2 + Phosphate in the cytosol. Sulfate adenyltransferase (EC 2.7.7.4), encoded by lp_2119.
- NADPH + 2 H+ + 1-Pyrroline-5-carboxylate → NADP+ + L-Proline in the cytosol. Pyrroline-5-carboxylate reductase (EC 1.5.1.2), encoded by lp_0561.
- ATP C10H12N5O13P3 + GDP C10H12N5O11P2 ⇌ GTP C10H12N5O14P3 + ADP C10H12N5O10P2 in the cytosol. Nucleoside-diphosphate kinase (ATP:GDP) (EC 2.7.4.6), encoded by (lp_1897) or (lp_0242).
- AMP C10H12N5O7P + Inorganic triphosphate ⇌ Diphosphate + ADP C10H12N5O10P2 in the cytosol. Adenylate kinase (Inorganic triphosphate) (EC 2.7.4.3), encoded by lp_1058.
- CoA + 2 NADP+ + R Mevalonate C6H11O4 ⇌ 2 H+ + 2 NADPH + Hydroxymethylglutaryl CoA C27H39N7O20P3S in the cytosol. Hydroxymethylglutaryl CoA reductase (EC 1.1.1.34), encoded by lp_0447.
- ATP C10H12N5O13P3 + Alpha-D-Ribose 5-phosphate ⇌ AMP C10H12N5O7P + H+ + 5-Phospho-alpha-D-ribose 1-diphosphate in the cytosol. Phosphoribosylpyrophosphate synthetase (EC 2.7.6.1), encoded by (lp_0471) or (lp_2166).
- 5-Phospho-alpha-D-ribose 1-diphosphate + L-Glutamine + H2O → Diphosphate + L-Glutamate + 5-Phospho-beta-D-ribosylamine in the cytosol. Glutamine phosphoribosyldiphosphate amidotransferase (EC 2.4.2.14), encoded by (lp_2557) or (lp_2723).
- ATP C10H12N5O13P3 + D-Glucose → H+ + ADP C10H12N5O10P2 + D-Glucose 6-phosphate in the cytosol. Hexokinase (D-glucose:ATP) (EC 2.7.1.1, 2.7.1.2), encoded by lp_1573.
- D-Glycerate 2-phosphate ⇌ H2O + Phosphoenolpyruvate in the cytosol. Enolase (EC 4.2.1.11), encoded by lp_0792.
- ADP C10H12N5O10P2 + Phosphoenolpyruvate + H+ → Pyruvate + ATP C10H12N5O13P3 in the cytosol. Pyruvate kinase (EC 2.7.1.40), encoded by lp_1897.
- LL-2,6-Diaminoheptanedioate ⇌ Meso-2,6-Diaminoheptanedioate in the cytosol. Diaminopimelate epimerase (EC 5.1.1.7), encoded by lp_2185.
- H+ + Meso-2,6-Diaminoheptanedioate → CO2 + L-Lysine in the cytosol. Diaminopimelate decarboxylase (EC 4.1.1.20), encoded by lp_1713.
- 1-Pyrroline-5-carboxylate + 2 H+ + NADH → NAD+ + L-Proline in the cytosol. Pyrroline-5-carboxylate reductase(nadh) (EC 1.5.1.2, 1.5.99.8), encoded by lp_0561.
- H+ + ATP C10H12N5O13P3 + Sulfate → Adenosine 5'-phosphosulfate + Diphosphate in the cytosol. Sulfate adenylyltransferase (EC 2.7.7.4), encoded by lp_1378.
- H2O + 1D-myo-Inositol 3-phosphate → Phosphate + Myo-Inositol in the cytosol. 1D-myo-Inositol 3-phosphate phosphohydrolase (EC 3.1.3.25), encoded by lp_2147.
- 1D-myo-Inositol 1-phosphate + H2O → Myo-Inositol + Phosphate in the cytosol. Myo-inositol 1-phosphatase (EC 3.1.3.25), encoded by lp_2147.
- 2-Phosphoglycolate + H2O → Glycolate C2H3O3 + Phosphate in the cytosol. Phosphoglycolate phosphatase (EC 3.1.3.18), encoded by lp_3078.
- Glycolate C2H3O3 + O2 → Glyoxylate + Hydrogen peroxide in the cytosol. Glycolate oxidase (EC 1.1.3.15), encoded by lp_0291.
- CDP C9H12N3O11P2 + ATP C10H12N5O13P3 ⇌ ADP C10H12N5O10P2 + CTP C9H12N3O14P3 in the cytosol. Nucleoside-diphosphate kinase (ATP:CDP) (EC 2.7.4.6), encoded by (lp_1897) or (lp_0242).
- CTP C9H12N3O14P3 + R Mevalonate C6H11O4 → CDP C9H12N3O11P2 + H+ + R 5 Phosphomevalonate C6H10O7P in the cytosol. Mevalonate kinase  ctp (EC 2.7.1.36), encoded by lp_1735.
- 2-C-methyl-D-erythritol 4-phosphate + H+ + CTP C9H12N3O14P3 → Diphosphate + 4-(cytidine 5'-diphospho)-2-C-methyl-D-erythritol in the cytosol. 2-C-methyl-D-erythritol 4-phosphate cytidylyltransferase (EC 2.7.7.60), encoded by lp_1816.
- 4-(cytidine 5'-diphospho)-2-C-methyl-D-erythritol + ATP C10H12N5O13P3 → 2-phospho-4-(cytidine 5'-diphospho)-2-C-methyl-D-erythritol + ADP C10H12N5O10P2 + H+ in the cytosol. 4-(cytidine 5'-diphospho)-2-C-methyl-D-erythritol kinase (EC 2.7.1.148), encoded by lp_0460.
- ATP C10H12N5O13P3 + UDP C9H11N2O12P2 ⇌ ADP C10H12N5O10P2 + UTP C9H11N2O15P3 in the cytosol. Nucleoside-diphosphate kinase (ATP:UDP) (EC 2.7.4.6), encoded by lp_0242.
- UTP C9H11N2O15P3 + R Mevalonate C6H11O4 → H+ + UDP C9H11N2O12P2 + R 5 Phosphomevalonate C6H10O7P in the cytosol. Mevalonate kinase  utp (EC 2.7.1.36), encoded by lp_1735.
- D-Glucose 1-phosphate + H+ + UTP C9H11N2O15P3 → Diphosphate + UDPglucose in the cytosol. UTP-glucose-1-phosphate uridylyltransferase (irreversible) (EC 2.7.7.64, 2.7.7.9), encoded by lp_0757.
- H+ + Alpha-D-Galactose 1-phosphate + UTP C9H11N2O15P3 ⇌ Diphosphate + UDPgalactose in the cytosol. Galactose 1 phosphate uridylyltransferase (EC 2.7.7.10, 2.7.7.64), encoded by lp_3480.
- L-Homoserine + NADP+ ⇌ L-Aspartate 4-semialdehyde + H+ + NADPH in the cytosol. Homoserine dehydrogenase (NADPH) (EC 1.1.1.3), encoded by (lp_0571) or (lp_2535).
- L-Aspartate 4-semialdehyde + NADH + H+ ⇌ L-Homoserine + NAD+ in the cytosol. Homoserine dehydrogenase  NADH   irreversible (EC 1.1.1.3), encoded by (lp_0571) or (lp_2535).